Organism: Bos taurus
Category: Metabolic

## Summary
A triglyceride (TG, triacylglycerol, TAG, or triacylglyceride) is an ester derived from glycerol and three fatty acids. Triglycerides are the main constituents of body fat in humans and other animals, as well as vegetable fat. They are also present in the blood to enable the bidirectional transference of adipose fat and blood glucose from the liver, and are a major component of human skin oils (Wikipedia). De novo biosynthesis of triglycerides is also known as the phosphatidic acid pathway, and it is mainly associated with the liver and adipose tissue. All membrane-localized enzymes are coloured dark green in the image. First, dihydroxyacetone phosphate (or glycerone phosphate) from glycolysis is used by the cytosolic enzyme glycerol-3-phosphate dehydrogenase [NAD(+)] to synthesize sn-glycerol 3-phosphate. Second, the mitochondrial outer membrane enzyme glycerol-3-phosphate acyltransferase esterifies an acyl-group to the sn-1 position of sn-glycerol 3-phosphate to form 1-acyl-sn-glycerol 3-phosphate (lysophosphatidic acid or LPA). The next three steps are localized to the endoplasmic reticulum membrane. The enzyme 1-acyl-sn-glycerol-3-phosphate acyltransferase converts LPA into phosphatidic acid (1,2-diacyl-sn-glycerol 3-phosphate) by esterifying an acyl-group to the sn-2 position of the glycerol backbone. Next, magnesium-dependent phosphatidate phosphatase catalyzes the conversion of phosphatidic acid into diacylglycerol. Last, the enzyme diacylglycerol O-acyltransferase synthesizes triacylglycerol from diacylglycerol and a fatty acyl-CoA.

## Proteins
Glycerol-3-phosphate dehydrogenase [NAD(+)], cytoplasmic (GPD1, Q5EA88); Dihydroxyacetone phosphate acyltransferase (GNPAT, A4IF87); Lipin 1 (LPIN1, E1BPE8); Diacylglycerol O-acyltransferase 1 (DGAT1, Q8MK44); 1-acyl-sn-glycerol-3-phosphate acyltransferase alpha (AGPAT1, Q95JH2)

## Metabolites
Coenzyme A; DG(19:0/i-24:0/0:0); Dihydroxyacetone phosphate; Glycerol 3-phosphate; Hydrogen Ion; Isotetracosanoyl-CoA; LPA(19:0/0:0); NAD; NADH; Nonadecanoyl-CoA; PA(19:0/i-24:0); Phosphate; TG(19:0/i-24:0/13:0); Tridecanoyl-CoA; Water

## Reactions
1. NADH + Dihydroxyacetone phosphate + Hydrogen Ion => NAD + Glycerol 3-phosphate; catalyst: Glycerol-3-phosphate dehydrogenase [NAD(+)], cytoplasmic (GPD1)
2. Nonadecanoyl-CoA + Glycerol 3-phosphate => Coenzyme A + LPA(19:0/0:0); catalyst: Dihydroxyacetone phosphate acyltransferase (GNPAT)
3. Transport: LPA(19:0/0:0) [Mitochondrial Outer Membrane] => LPA(19:0/0:0) [Endoplasmic Reticulum Membrane]
4. Isotetracosanoyl-CoA + LPA(19:0/0:0) => Coenzyme A + PA(19:0/i-24:0); catalyst: 1-acyl-sn-glycerol-3-phosphate acyltransferase alpha (AGPAT1)
5. Water + PA(19:0/i-24:0) => DG(19:0/i-24:0/0:0) + Phosphate; catalyst: Lipin 1 (LPIN1)
6. DG(19:0/i-24:0/0:0) + Tridecanoyl-CoA => Coenzyme A + TG(19:0/i-24:0/13:0); catalyst: Diacylglycerol O-acyltransferase 1 (DGAT1)

## Linked pathways
Glycolysis via Dihydroxyacetone phosphate

Pathway: De Novo Triacylglycerol Biosynthesis TG(19:0/i-24:0/13:0) (SMP0109065, PW110108)